Ascorbate and aldarate metabolism in Puniceispirillum marinum (strain IMCC1322)
Subsystem of Path2Models BMID000000140445, a genome-scale metabolic model of Puniceispirillum marinum (strain IMCC1322). It holds 4 reactions and 10 genes.
The model assigns no subsystems; reactions are grouped by the KEGG pathway of their KEGG reaction, so a group may be only a fragment of its pathway. Arrows are two-way because the pipeline did not curate directions.

1. 2,5-dioxopentanoate:NADP+ 5-oxidoreductase, EC 1.2.1.-, 1.2.1.26, 1.2.1.3
   H2O + NADP(+) + 2,5-dioxopentanoate <-> 2 H(+) + 2-oxoglutarate + NADPH  (intracellular)
   Genes: SAR116_0750 or SAR116_0754 or SAR116_1715 or SAR116_2117

2. L-ribulose-5-phosphate 4-epimerase, EC 5.1.3.4
   D-xylulose 5-phosphate(2-) <-> L-ribulose 5-phosphate(2-)  (intracellular)
   Genes: MetaCyc_GI1I_303_MONOMER or MetaCyc_GI1I_2162_MONOMER

3. UDP-glucose:NAD+ 6-oxidoreductase, EC 1.1.1.22
   H2O + UDP-D-glucose(2-) + 2 NAD(+) <-> 3 H(+) + 2 NADH(2-) + UDP-alpha-D-glucuronate(3-)  (intracellular)
   Genes: SAR116_1673 or MetaCyc_GI1I_1981_MONOMER or MetaCyc_GI1I_840_MONOMER or MetaCyc_GI1I_1696_MONOMER

4. D-Glucuronolactone:NAD+ oxidoreductase, EC 1.2.1.3
   3 H(+) + NADH(2-) + D-glucarate <-> D-glucurono-6,3-lactone + 2 H2O + NAD(+)  (intracellular)
   Genes: SAR116_0750 or SAR116_0754 or SAR116_1715 or SAR116_2117